EMBL GEMs Bacillus simplex SH B26: Membrane Metabolism
Organism: Bacillus simplex SH B26
11 reactions and 2 genes.
The model file names no subsystems; reactions are grouped by the subsystem or pathway that their identifiers have in BiGG, VMH, KEGG or MetaCyc, so a group may be only a fragment of its pathway.

1. FASm220
   3 H+ + (S)-Methylmalonyl-CoA + 2 NADPH + Arachidic acid -> CO2 + CoA + H2O + 2 NADP+ + Methyl behenic acid  (cytosol)
   Genes: WP_061465374.1

2. FASm240
   3 H+ + (S)-Methylmalonyl-CoA + 2 NADPH + Methyl behenic acid -> CO2 + CoA + H2O + 2 NADP+ + Dimethyl lignoceric acid  (cytosol)
   Genes: WP_061465374.1

3. FASm260
   3 H+ + (S)-Methylmalonyl-CoA + 2 NADPH + Dimethyl lignoceric acid -> CO2 + CoA + H2O + 2 NADP+ + Tri-methyl hexacosanoate  (cytosol)
   Genes: WP_061465374.1

4. FASm280
   3 H+ + (S)-Methylmalonyl-CoA + 2 NADPH + Tri-methyl hexacosanoate -> CO2 + CoA + H2O + 2 NADP+ + Tetra-methyl octacosanoate  (cytosol)
   Genes: WP_061465374.1

5. PDIMAS
   2 H+ + 2 Tetra-methyl octacosanoate + Phthiocerol A -> 2 H2O + Phthiocerol dimycocerosate A (Mtb)  (cytosol)

6. GGLUCT2
   5 L Glutamyl L alanine -> L-Alanine + 5-Oxoproline  (cytosol)

7. ARACHTA
   Acyl carrier protein + Arachidyl coenzyme A <-> CoA + Eicosanoyl-ACP (n-C20:0)  (cytosol)

8. PREPTHS
   14 H+ + 2 Malonyl-CoA + 2 (S)-Methylmalonyl-CoA + 10 NADPH + Eicosanoyl-ACP (n-C20:0) -> 2 CO2 + 4 CoA + 5 H2O + 10 NADP+ + Phthiocerol precursor bound ACP  (cytosol)

9. PREPHACPH
   H2O + Phthiocerol precursor bound ACP -> Acyl carrier protein + H+ + Phthiocerol precursor  (cytosol)
   Genes: WP_061461682.1

10. PHTHDLS
   H+ + Phthiocerol precursor -> CO2 + Phthiodolone  (cytosol)

11. PHTHS
   S-Adenosyl-L-methionine + NADPH + Phthiodolone -> S-Adenosyl-L-homocysteine + NADP+ + Phthiocerol A  (cytosol)

Genes: WP_061465374.1, WP_061461682.1